ecoli_but (nlarusstone/cf_fba): Transport, periplasmatic
Organism: Escherichia coli str. K-12 substr. MG1655
7 reactions and 2 genes.
The model file names no subsystems; reactions are grouped by the subsystem or pathway that their identifiers have in BiGG, VMH, KEGG or MetaCyc, so a group may be only a fragment of its pathway.

reaction | equation | compartment | EC | gene rule | PMID
ALAt2rpp: L-alanine reversible transport via proton symport (periplasm) | L-Alanine [periplasm] + H+ [periplasm] <=> L-Alanine [cytoplasm] + H+ [cytoplasm] | several | - | - | -
ASPt2rpp: L-aspartate transport in via proton symport (periplasm) reversible | L-Aspartate [periplasm] + H+ [periplasm] <=> L-Aspartate [cytoplasm] + H+ [cytoplasm] | several | - | - | -
CYTDt2rpp: cytidine transport in via proton symport, reversible (periplasm) | Cytidine [periplasm] + H+ [periplasm] <=> Cytidine [cytoplasm] + H+ [cytoplasm] | several | - | xapB | -
GLYt2rpp: glycine reversible transport via proton symport (periplasm) | Glycine [periplasm] + H+ [periplasm] <=> Glycine [cytoplasm] + H+ [cytoplasm] | several | - | - | -
THMDt2rpp: thymidine transport in via proton symport, reversible (periplasm) | H+ [periplasm] + Thymidine [periplasm] <=> H+ [cytoplasm] + Thymidine [cytoplasm] | several | - | xapB | -
URAt2rpp: uracil transport in via proton symport, reversible (periplasm) | H+ [periplasm] + Uracil [periplasm] <=> H+ [cytoplasm] + Uracil [cytoplasm] | several | - | rutG | -
URIt2rpp: uridine transport in via proton symport, reversible (periplasm) | H+ [periplasm] + Uridine [periplasm] <=> H+ [cytoplasm] + Uridine [cytoplasm] | several | - | xapB | -